AGORA2 Escherichia coli P0299917 8: Glycolysis/gluconeogenesis
Organism: Escherichia coli P0299917 8
33 reactions and 43 genes.

1. 6-phospho-beta-glucosidase, EC 3.2.1.86
   H2O + Salicin 6-phosphate → 2-(Hydroxymethyl)phenol + D-Glucose 6-phosphate  (cytosol)
   Genes: ECP02999178_RS23635 or ECP02999178_RS19230 or ECP02999178_RS12095

2. alpha-D-Glucose 6-phosphate ketol-isomerase, EC 5.3.1.9
   D-Glucose 6-phosphate ⇌ beta-D-glucose 6-phosphate  (cytosol)
   Genes: ECP02999178_RS25345

3. beta-D-Glucose 6-phosphate ketol-isomerase, EC 5.3.1.9
   beta-D-glucose 6-phosphate ⇌ D-Fructose 6-phosphate  (cytosol)
   Genes: ECP02999178_RS25345

4. Phosphofructokinase, EC 2.7.1.11
   ATP + D-Fructose 6-phosphate → ADP + D-Fructose 1,6-bisphosphate + H+  (cytosol)
   Genes: 1116054.3.2576_23.peg or 1116054.3.4868_22.peg

5. Fructose-Bisphosphate Aldolase, EC 4.1.2.13
   D-Fructose 1,6-bisphosphate ⇌ Dihydroxyacetone phosphate + Glyceraldehyde 3-phosphate  (cytosol)
   Genes: 1116054.3.2964_4.peg or 1116054.3.3796_5.peg

6. Triose-Phosphate Isomerase, EC 5.3.1.1
   Dihydroxyacetone phosphate ⇌ Glyceraldehyde 3-phosphate  (cytosol)
   Genes: 1116054.3.4872_45.peg

7. Glyceraldehyde-3-Phosphate Dehydrogenase, EC 1.2.1.12, 1.2.1.59
   Glyceraldehyde 3-phosphate + NAD+ + phosphate ⇌ 3-Phospho-D-glyceroyl phosphate + H+ + NADH  (cytosol)
   Genes: 1116054.3.2181_11.peg or 1116054.3.2626_11.peg

8. Acylphosphatase, EC 3.6.1.7
   3-Phospho-D-glyceroyl phosphate + H2O → 3-Phospho-D-glycerate + H+ + phosphate  (cytosol)
   Genes: ECP02999178_RS08630

9. Phosphoglycerate Kinase, EC 2.7.2.3
   3-Phospho-D-glycerate + ATP ⇌ 3-Phospho-D-glyceroyl phosphate + ADP  (cytosol)
   Genes: 1116054.3.3797_30.peg

10. Phosphoglycerate Mutase, EC 5.4.2.1, 5.4.2.11, 5.4.2.12
   D-Glycerate 2-phosphate ⇌ 3-Phospho-D-glycerate  (cytosol)
   Genes: 1116054.3.1351_33.peg or 1116054.3.5429_33.peg

11. Fructose-Bisphosphatase, EC 3.1.3.11
   D-Fructose 1,6-bisphosphate + H2O → D-Fructose 6-phosphate + phosphate  (cytosol)
   Genes: 1116054.3.3806_10.peg or 1116054.3.4878_10.peg or 1116054.3.5195_8.peg

12. Glucose-6-Phosphate Isomerase, EC 5.3.1.9
   D-Glucose 6-phosphate ⇌ D-Fructose 6-phosphate  (cytosol)
   Genes: 1116054.3.4975_27.peg

13. phosphoglucomutase, EC 5.4.2.2
   beta D-Glucose 1-phosphate ⇌ beta-D-glucose 6-phosphate  (cytosol)
   Genes: ECP02999178_RS10735

14. Phosphoglucomutase, EC 5.4.2.2, 5.4.2.5, 5.4.2.8
   D-Glucose 1-phosphate ⇌ D-Glucose 6-phosphate  (cytosol)
   Genes: ECP02999178_RS06630

15. Salicin 6 phosphate glucohydrolase, EC 3.2.1.86
   H2O + Salicin 6-phosphate → 2-(Hydroxymethyl)phenol + beta-D-glucose 6-phosphate  (cytosol)
   Genes: ECP02999178_RS18115 or (ECP02999178_RS23635 or ECP02999178_RS12095 or ECP02999178_RS19230)

16. Arbutin 6-phosphate glucohydrolase, EC 3.2.1.86
   Arbutin 6-phosphate + H2O → D-Glucose 6-phosphate + Hydroquinone  (cytosol)
   Genes: ECP02999178_RS12095 or ECP02999178_RS19230 or ECP02999178_RS23635

17. Arbutin 6-phosphate glucohydrolase, EC 3.2.1.86
   Arbutin 6-phosphate + H2O → beta-D-glucose 6-phosphate + Hydroquinone  (cytosol)
   Genes: ECP02999178_RS18115 or (ECP02999178_RS12095 or ECP02999178_RS19230 or ECP02999178_RS23635)

18. Acetyl Coenzyme A Synthetase, EC 6.2.1.1
   Acetate + ATP + CoA → Acetyl-CoA + AMP + Diphosphate  (cytosol)
   Genes: ECP02999178_RS25590

19. pyruvate dehydrogenase (dihydrolipoamide) reversible, EC 2.3.1.12
   S-Acetyldihydrolipoamide + CoA ⇌ Acetyl-CoA + dihydrolipoamide  (cytosol)
   Genes: ECP02999178_RS03380

20. pyruvate dehydrogenase (dihydrolipoamide dehydrogenase), EC 1.8.1.4
   dihydrolipoamide + NAD+ → H+ + lipoamide + NADH  (cytosol)
   Genes: ECP02999178_RS03385 or ECP02999178_RS03385 or ECP02999178_RS04520

21. alcohol dehydrogenase (ethanol), EC 1.1.1.1, 1.1.1.71
   Ethanol + NAD+ ⇌ Acetaldehyde + H+ + NADH  (cytosol)
   Genes: ECP02999178_RS26645 or ECP02999178_RS11795 or ECP02999178_RS22905 or ECP02999178_RS10315 or ECP02999178_RS31065 or ECP02999178_RS30065

22. 6-phospho-beta-glucosidase, EC 3.2.1.86
   6-Phospho-beta-D-glucosyl-(1,4)-D-glucose + H2O → D-Glucose 6-phosphate + D-glucose  (cytosol)
   Genes: ECP02999178_RS23635 or ECP02999178_RS19230 or ECP02999178_RS12095

23. aldose 1-epimerase (glucose), reversible, EC 5.1.3.3
   beta D-glucose ⇌ D-glucose  (cytosol)
   Genes: ECP02999178_RS06980

24. Hexokinase (D-Glucose:ATP), EC 2.7.1.1, 2.7.1.2
   ATP + D-glucose → ADP + D-Glucose 6-phosphate + H+  (cytosol)
   Genes: ECP02999178_RS16540

25. Enolase, EC 4.2.1.11
   D-Glycerate 2-phosphate ⇌ H2O + Phosphoenolpyruvate  (cytosol)
   Genes: 1116054.3.3636_3.peg

26. Pyruvate Kinase, EC 2.7.1.40
   ADP + H+ + Phosphoenolpyruvate → ATP + Pyruvate  (cytosol)
   Genes: 1116054.3.2526_36.peg or 1116054.3.2712_36.peg

27. L-Lactate Dehydrogenase, EC 1.1.1.27
   L-lactate + NAD+ ⇌ H+ + NADH + Pyruvate  (cytosol)
   Genes: ECP02999178_RS23020

28. phosphoenolpyruvate synthase, EC 2.7.9.2
   ATP + H2O + Pyruvate → AMP + 2 H+ + Phosphoenolpyruvate + phosphate  (cytosol)
   Genes: ECP02999178_RS13090

29. fructose-1-phosphate kinase, EC 2.7.1.56
   ATP + D-Fructose 1-phosphate → ADP + D-Fructose 1,6-bisphosphate + H+  (cytosol)
   Genes: unknown gene and ECP02999178_RS15535

30. Glucose-1-phosphatase, irreversible
   D-Glucose 1-phosphate + H2O → D-glucose + phosphate  (cytosol)
   Genes: ECP02999178_RS09185

31. glucose-1-phosphate adenylyltransferase, EC 2.7.7.27
   ATP + D-Glucose 1-phosphate + H+ → ADP alpha-D-glucoside(2-) + Diphosphate  (cytosol)
   Genes: unknown gene and ECP02999178_RS21885

32. ATPD-glucose 6-phosphotransferase, EC 2.7.1.1
   ATP + beta D-glucose → ADP + beta-D-glucose 6-phosphate + H+  (cytosol)
   Genes: ECP02999178_RS16540

33. Phosphofructokinase, EC 2.7.1.11
   ATP + D-Tagatose 6-phosphate → ADP + H+ + D-Tagatose 1,6-biphosphate  (cytosol)
   Genes: (unknown gene and ECP02999178_RS15535) or ECP02999178_RS24790

Genes: ECP02999178_RS23635, ECP02999178_RS19230, ECP02999178_RS12095, ECP02999178_RS18115, ECP02999178_RS25590, ECP02999178_RS08630, ECP02999178_RS26645, ECP02999178_RS11795, ECP02999178_RS22905, ECP02999178_RS10315, ECP02999178_RS31065, ECP02999178_RS30065, 1116054.3.3636_3.peg, 1116054.3.2964_4.peg, 1116054.3.3796_5.peg, 1116054.3.3806_10.peg, 1116054.3.4878_10.peg, 1116054.3.5195_8.peg, ECP02999178_RS15535, ECP02999178_RS09185, ECP02999178_RS25345, ECP02999178_RS06980, 1116054.3.2181_11.peg, 1116054.3.2626_11.peg, ECP02999178_RS21885, ECP02999178_RS16540, ECP02999178_RS23020, ECP02999178_RS03380, ECP02999178_RS03385, ECP02999178_RS04520, 1116054.3.2576_23.peg, 1116054.3.4868_22.peg, ECP02999178_RS24790, 1116054.3.4975_27.peg, 1116054.3.3797_30.peg, 1116054.3.1351_33.peg, 1116054.3.5429_33.peg, ECP02999178_RS06630, ECP02999178_RS10735, ECP02999178_RS13090, 1116054.3.2526_36.peg, 1116054.3.2712_36.peg, 1116054.3.4872_45.peg